One subsystem of R_gnavus (DriesClose/Validation-PaRMMoSaHN), a genome-scale metabolic model of an organism or community that the file does not name: 19 reactions and 2 genes.

- H2O + O2 + Tryptamine => H2O2 + NH3 + Indoleacetaldehyde in the cytosol. Tryptamine:oxygen oxidoreductase(deaminating)(flavin-containing) (EC 1.4.3.4, 1.4.3.9), encoded by BPNJPA_01110.
- H2O + O2 + Tyramine => H2O2 + NH3 + 4-Hydroxyphenylacetaldehyde in the cytosol. Tyramine:oxygen oxidoreductase(deaminating)(flavin-containing) (EC 1.4.3.4, 1.4.3.9), encoded by BPNJPA_01110.
- H2O + O2 + Aminoacetone => H2O2 + NH3 + 2-Oxopropanal in the cytosol. Aminoacetone:oxygen oxidoreductase(deaminating)(flavin-containing) (EC 1.4.3.4, 1.4.3.9), encoded by BPNJPA_01110.
- H2O + O2 + Arterenol => H2O2 + NH3 + 3,4-Dihydroxymandelaldehyde in the cytosol. 4-[(1R)-2-Amino-1-hydroxyethyl]-1,2-benzenediol:oxygen oxidoreductase(deaminating)(flavin-containing) (EC 1.4.3.4, 1.4.3.9), encoded by BPNJPA_01110.
- H2O + O2 + Phenethylamine => H2O2 + NH3 + alpha-Tolualdehyde in the cytosol. Phenethylamine:oxygen oxidoreductase (deaminating) (EC 1.4.3.4, 1.4.3.9), encoded by BPNJPA_01110.
- H2O + NAD + alpha-Tolualdehyde <=> H+ + NADH + PACT in the cytosol. Phenylacetaldehyde:NAD+ oxidoreductase (EC 1.2.1.39), encoded by BPNJPA_14555.
- H2O + O2 + Serotonin => H2O2 + NH3 + 5-Hydroxyindoleacetaldehyde in the cytosol. 5-Hydroxytryptamine:oxygen oxidoreductase(deaminating)(flavin-containing) (EC 1.4.3.4, 1.4.3.9), encoded by BPNJPA_01110.
- H2O + O2 + L-Adrenaline => H2O2 + Methanamine + 3,4-Dihydroxymandelaldehyde in the cytosol. 4-[(1R)-1-Hydroxy-2-(methylamino)ethyl]-1,2-benzenediol:oxygen oxidoreductase(deaminating)(flavin-containing) (EC 1.4.3.4, 1.4.3.9), encoded by BPNJPA_01110.
- H2O + O2 + N-Acetylputrescine => H2O2 + NH3 + N4-Acetylaminobutanal in the cytosol. N-Acetylputrescine:oxygen oxidoreductase(deaminating)(flavin-containing) (EC 1.4.3.4, 1.4.3.9), encoded by BPNJPA_01110.
- H2O + O2 + Dopamine => H2O2 + NH3 + Protocatechuatealdehyde in the cytosol. 4-(2-Aminoethyl)-1,2-benzenediol:oxygen oxidoreductase(deaminating)(flavin-containing) (EC 1.4.3.4, 1.4.3.9), encoded by BPNJPA_01110.
- H2O + O2 + 3-Methylhistamine => H2O2 + NH3 + Methylimidazoleacetaldehyde in the cytosol. N-Methylhistamine:oxygen oxidoreductase (deaminating) (copper-containing) (EC 1.4.3.4, 1.4.3.9), encoded by BPNJPA_01110.
- H2O + O2 + 3-Methoxytyramine => H2O2 + NH3 + 3-Methoxy-4-hydroxyphenylacetaldehyde in the cytosol. 3-Methoxytyramine:oxygen oxidoreductase (deaminating) (copper-containing) (EC 1.4.3.4, 1.4.3.9), encoded by BPNJPA_01110.
- H2O + O2 + L-Normetanephrine => H2O2 + NH3 + 3-Methoxy-4-hydroxyphenylglycolaldehyde in the cytosol. L-Normetanephrine:oxygen oxidoreductase (deaminating) (copper-containing) (EC 1.4.3.4, 1.4.3.9), encoded by BPNJPA_01110.
- H2O + O2 + L-Metanephrine => H2O2 + Methanamine + 3-Methoxy-4-hydroxyphenylglycolaldehyde in the cytosol. L-Metanephrine:oxygen oxidoreductase (deaminating) (flavin-containing) (EC 1.4.3.4, 1.4.3.9), encoded by BPNJPA_01110.
- O2 + 3-Hydroxykynurenamine => H2O2 + NH3 + Quinoline-4,8-diol in the cytosol. 3-Hydroxykynurenamine:oxygen oxidoreductase(deaminating)(flavin-containing) (EC 1.4.3.4, 1.4.3.9), encoded by BPNJPA_01110.
- O2 + 5-Hydroxykynurenamine => H2O2 + NH3 + Quinoline-4,6-diol in the cytosol. 5-Hydroxykynurenamine:oxygen oxidoreductase(deaminating)(flavin-containing) (EC 1.4.3.4, 1.4.3.9), encoded by BPNJPA_01110.
- H2O + O2 + Didemethylcitalopram => H2O2 + NH3 + Citalopram aldehyde in the cytosol. didemethylcitalopram:oxygen oxidoreductase(deaminating)(flavin-containing) (EC 1.4.3.4, 1.4.3.9), encoded by BPNJPA_01110.
- H2O + O2 + Citalopram => H2O2 + Citalopram aldehyde + (CH3)2NH in the cytosol. Citalopram:oxygen oxidoreductase(deaminating)(flavin-containing) (EC 1.4.3.4, 1.4.3.9), encoded by BPNJPA_01110.
- H2O + O2 + Demethylcitalopram => H2O2 + Methanamine + Citalopram aldehyde in the cytosol. Demethylcitalopram:oxygen oxidoreductase(deaminating)(flavin-containing) (EC 1.4.3.4, 1.4.3.9), encoded by BPNJPA_01110.

Subsystem: phenylethylamine degradation I